model_modified (SysBioChalmers/EnzymeConstrained_humanModels): Glycosylphosphatidylinositol (GPI)-anchor biosynthesis
Organism: Homo sapiens
29 reactions and 23 genes.

1. HMR_8379, EC 2.4.1.198
   PI pool + UDP-N-acetylglucosamine -> N-acetyl-D-glucosaminylphosphatidylinositol + UDP  (cytosol)
   Genes: PIGQ or PIGH or PIGC or PYURF or PIGA or PIGP

2. HMR_8380, EC 3.5.1.89
   H2O + N-acetyl-D-glucosaminylphosphatidylinositol -> 6-(alpha-D-glucosaminyl)-1-phosphatidyl-1D-myo-inositol + acetate  (cytosol)
   Genes: PIGL

3. HMR_8381, EC 2.3.-.-
   6-(alpha-D-glucosaminyl)-1-phosphatidyl-1D-myo-inositol + palmitoyl-CoA -> CoA + glucosaminyl-acylphosphatidylinositol  (cytosol)
   Genes: PIGW

4. HMR_7185, EC 2.4.1.198
   PI pool + UDP-N-acetylglucosamine -> N-acetyl-D-glucosaminylphosphatidylinositol + UDP  (endoplasmic reticulum)
   Genes: PIGQ or PIGH or PIGC or PYURF or PIGA or PIGP

5. HMR_7186, EC 3.5.1.89
   H2O + N-acetyl-D-glucosaminylphosphatidylinositol -> 6-(alpha-D-glucosaminyl)-1-phosphatidyl-1D-myo-inositol + acetate  (endoplasmic reticulum)
   Genes: PIGL

6. HMR_7187, EC 2.3.-.-
   6-(alpha-D-glucosaminyl)-1-phosphatidyl-1D-myo-inositol + palmitoyl-CoA -> CoA + glucosaminyl-acylphosphatidylinositol  (endoplasmic reticulum)
   Genes: PIGW

7. HMR_8383, EC 2.4.1.-
   dolichyl-phosphate-D-mannose + glucosaminyl-acylphosphatidylinositol -> dolichyl-phosphate + mgacpail heparan sulfate  (endoplasmic reticulum)
   Genes: PIGM or PIGX

8. HMR_8384, EC 2.4.1.-
   dolichyl-phosphate-D-mannose + mgacpail heparan sulfate -> dolichyl-phosphate + m2gacpail heparan sulfate  (endoplasmic reticulum)
   Genes: PIGV

9. HMR_8385, EC 2.4.1.-
   dolichyl-phosphate-D-mannose + m2gacpail heparan sulfate -> dolichyl-phosphate + m3gacpail heparan sulfate  (endoplasmic reticulum)
   Genes: PIGB

10. HMR_8393
   m3gacpail heparan sulfate + PE-LD pool -> 1,2-diacylglycerol-LD-PE pool + em3gacpail heparan sulfate  (endoplasmic reticulum)
   Genes: PIGF or PIGO or PIGG

11. HMR 8395 (HMR_8395)
   em3gacpail heparan sulfate + PE-LD pool -> 1,2-diacylglycerol-LD-PE pool + emem2gacpail heparan sulfate  (endoplasmic reticulum)
   Genes: PIGF or PIGG

12. HMR 8399 (HMR_8399), EC 2.7.-.-
   emem2gacpail heparan sulfate + PE-LD pool -> 1,2-diacylglycerol-LD-PE pool + gpi heparan sulfate  (endoplasmic reticulum)
   Genes: PIGN

13. HMR_8404
   glycophosphatidylinositol-(GPI)-anchored-protein-precursor + gpi heparan sulfate -> gpi + gpi  (endoplasmic reticulum)
   Genes: PIGS or PIGU or PIGT or PIGK or GPAA1

14. HMR_8405, EC 3.1.-.-
   gpi + H2O -> dgpi + palmitate  (endoplasmic reticulum)
   Genes: PGAP1

15. HMR 8397 (HMR_8397), EC 2.7.-.-
   em3gacpail heparan sulfate + PE-LD pool -> 1,2-diacylglycerol-LD-PE pool + em2emgacpail heparan sulfate  (endoplasmic reticulum)
   Genes: PIGN

16. HMR_8390, EC 2.4.1.-
   dolichyl-phosphate-D-mannose + em2emgacpail heparan sulfate -> dolichyl-phosphate + mem2emgacpail heparan sulfate  (endoplasmic reticulum)
   Genes: PIGZ

17. HMR_8407
   glycophosphatidylinositol-(GPI)-anchored-protein-precursor + mem2emgacpail heparan sulfate -> gpi + mem2emgacpail  (endoplasmic reticulum)
   Genes: PIGS or PIGU or PIGT or PIGK or GPAA1

18. HMR_8398
   em2emgacpail heparan sulfate + PE-LD pool -> 1,2-diacylglycerol-LD-PE pool + gpi heparan sulfate  (endoplasmic reticulum)
   Genes: PIGF or PIGG

19. HMR_8402
   em2emgacpail heparan sulfate + glycophosphatidylinositol-(GPI)-anchored-protein-precursor -> em2emgacpail + gpi  (endoplasmic reticulum)
   Genes: PIGS or PIGU or PIGT or PIGK or GPAA1

20. HMR_8403, EC 3.1.-.-
   em2emgacpail + H2O -> dem2emgacpail + palmitate  (endoplasmic reticulum)
   Genes: PGAP1

21. HMR_8394, EC 2.7.-.-
   m3gacpail heparan sulfate + PE-LD pool -> 1,2-diacylglycerol-LD-PE pool + m2emgacpail heparan sulfate  (endoplasmic reticulum)
   Genes: PIGN

22. HMR_8389, EC 2.4.1.-
   dolichyl-phosphate-D-mannose + m2emgacpail heparan sulfate -> dolichyl-phosphate + m3emgacpail heparan sulfate  (endoplasmic reticulum)
   Genes: PIGZ

23. HMR_8401
   m3emgacpail heparan sulfate + PE-LD pool -> 1,2-diacylglycerol-LD-PE pool + mem2emgacpail heparan sulfate  (endoplasmic reticulum)
   Genes: PIGF or PIGO or PIGG

24. HMR_8396
   m2emgacpail heparan sulfate + PE-LD pool -> 1,2-diacylglycerol-LD-PE pool + em2emgacpail heparan sulfate  (endoplasmic reticulum)
   Genes: PIGF or PIGO or PIGG

25. HMR_8406
   glycophosphatidylinositol-(GPI)-anchored-protein-precursor + m3gacpail heparan sulfate -> gpi + m3gacpail  (endoplasmic reticulum)
   Genes: PIGS or PIGU or PIGT or PIGK or GPAA1

26. HMR_8392, EC 2.7.-.-
   m2gacpail heparan sulfate + PE-LD pool -> 1,2-diacylglycerol-LD-PE pool + memgacpail heparan sulfate  (endoplasmic reticulum)
   Genes: PIGN

27. HMR_8388, EC 2.4.1.-
   dolichyl-phosphate-D-mannose + memgacpail heparan sulfate -> dolichyl-phosphate + m2emgacpail heparan sulfate  (endoplasmic reticulum)
   Genes: PIGB

28. HMR_8391, EC 2.7.-.-
   mgacpail heparan sulfate + PE-LD pool -> 1,2-diacylglycerol-LD-PE pool + emgacpail heparan sulfate  (endoplasmic reticulum)
   Genes: PIGN

29. HMR_8387, EC 2.4.1.-
   dolichyl-phosphate-D-mannose + emgacpail heparan sulfate -> dolichyl-phosphate + memgacpail heparan sulfate  (endoplasmic reticulum)
   Genes: PIGV

Genes: PIGQ, PIGH, PIGC, PYURF, PIGA, PIGP, PIGL, PIGW, PIGM, PIGX, PIGV, PIGB, PIGZ, PIGN, PIGF, PIGO, PIGG, PIGS, PIGU, PIGT, PIGK, GPAA1, PGAP1